L-arabinose degradation IV in Phenylobacterium zucineum
Subsystem of Phenylobacterium-zucineum (paromita98/RECONSTRUCTION-OF-GENOME-SCALE-METABOLIC-MODEL), a genome-scale metabolic model of Phenylobacterium zucineum. It holds 7 reactions and 6 genes.

reaction | equation | compartment | EC | gene rule | PMID
rxn00324_c0: Glycolate:NADP+ oxidoreductase | NADP + Glycolate <=> H+ + Glyoxalate + NADPH | cytosol | 1.1.1.26 | NC_011144_1_26441_27406 | -
rxn00330_c0: acetyl-CoA:glyoxylate C-acetyltransferase (thioester-hydrolysing, carboxymethyl-forming) | H2O + Glyoxalate + Acetyl-CoA => H+ + CoA + L-Malate | cytosol | 2.3.3.9, 4.1.3.2 | NC_011144_1_3642206_3643801 | -
rxn00512_c0: Glycolate:NAD+ oxidoreductase | NAD + Glycolate => H+ + Glyoxalate + NADH | cytosol | 1.1.1.26 | NC_011144_1_26441_27406 | -
rxn01011_c0: D-Glycerate:NAD+ 2-oxidoreductase | NAD + Glycerate <=> H+ + NADH + Hydroxypyruvate | cytosol | 1.1.1.26 | NC_011144_1_2241126_2240239 or NC_011144_1_26441_27406 | -
rxn01830_c0: L-Arabinono-1,4-lactone lactonohydrolase | H2O + L-Arabinono-1,4-lactone <=> H+ + L-Arabinonate | cytosol | 3.1.1.15 | - | -
rxn01828_c0: L-Arabinonate hydro-lyase | L-Arabinonate => H2O + 2-Dehydro-3-deoxy-L-pentonate | cytosol | 4.2.1.25 | NC_011144_1_2209983_2208304 or NC_011144_1_2320836_2319124 or NC_011144_1_2824510_2822720 | -
rxn01307_c0: 2-dehydro-3-deoxy-L-pentonate glycolaldehyde-lyase (pyruvate-forming) | 2-Dehydro-3-deoxy-L-pentonate <=> Pyruvate + Glycolaldehyde | cytosol | 4.1.2.28 | - | -